Folate metabolism in Enterococcus faecalis ERV81
Subsystem of AGORA2 Enterococcus faecalis ERV81, a genome-scale metabolic model of Enterococcus faecalis ERV81, version 2.01. It holds 27 reactions and 32 genes.

1. 4-amino-4-deoxychorismate synthase (ADCS), EC 2.6.1.85
   chorismate + L-glutamine => 4-amino-4-deoxychorismate + L-glutamate  (cytosol)
   MetaNetX MNXR30623

2. 4-aminobenzoate synthase (ADCL), EC 4.1.3.38
   4-amino-4-deoxychorismate => 4-Aminobenzoate + proton + Pyruvate  (cytosol)
   Genes: WP_002415850.1
   MetaNetX MNXR467

3. dihydropteroate synthase (DHPS), EC 2.5.1.15
   2-Amino-4-hydroxy-6-hydroxymethyl-7,8-dihydropteridine + 4-Aminobenzoate => Dihydropteroate + Water  (cytosol)
   Genes: (WP_002418388.1 or HMPREF1341_RS11360) or WP_002379447.1
   MetaNetX MNXR1587

4. dihydrofolate synthase (DHFS), EC 6.3.2.12
   ATP + Dihydropteroate + L-glutamate => ADP + 7,8-Dihydrofolate + proton + hydrogenphosphate  (cytosol)
   Genes: 1134798.3.757_11_19.peg
   MetaNetX MNXR32670

5. dihydrofolate reductase (DHFOR2), EC 1.5.1.3
   7,8-Dihydrofolate + Nicotinamide adenine dinucleotide phosphate <=> Folate + Nicotinamide adenine dinucleotide phosphate - reduced  (cytosol)
   Genes: WP_002383908.1 or HMPREF1341_RS19690 or HMPREF1341_RS18410 or WP_002360302.1
   MetaNetX MNXR2269

6. Dihydrofolate Reductase (DHFR), EC 1.5.1.3
   7,8-Dihydrofolate + proton + Nicotinamide adenine dinucleotide phosphate - reduced <=> Nicotinamide adenine dinucleotide phosphate + 5,6,7,8-Tetrahydrofolate  (cytosol)
   Genes: 1134798.3.2817_12.peg or 1134798.3.3060_12.peg or 1134798.3.944_12.peg
   Rhea 15012; KEGG R00939; MetaNetX MNXR97401

7. 5-Formyltetrahydrofolate:L-glutamate N-formiminotransferase (5MTHFGLUNFT)
   5-formyltetrahydrofolate(2-) + L-glutamate <=> proton + N-Formyl-L-glutamate + 5,6,7,8-Tetrahydrofolate  (cytosol)
   Genes: HMPREF1341_RS10785 or WP_002383238.1

8. TetrahydrofolateL-glutamate gamma-ligase (ADP-forming) (FPGS_tm), EC 6.3.2.17
   ATP + L-glutamate + 5,6,7,8-Tetrahydrofolate => ADP + proton + hydrogenphosphate + Tetrahydrofolyl-[Glu](2)  (cytosol)
   Genes: 1134798.3.757_11_19.peg
   MetaNetX MNXR82872

9. Formate-Tetrahydrofolate Ligase (FTHFL), EC 6.3.2.17
   ATP + Formate + 5,6,7,8-Tetrahydrofolate => 10-Formyltetrahydrofolate + ADP + hydrogenphosphate  (cytosol)
   Genes: WP_002382386.1 or HMPREF1341_RS17710
   MetaNetX MNXR2319

10. Folylpolyglutamate Synthetase (10Fthf) (FPGS7), EC 6.3.2.17
   10-Formyltetrahydrofolate + ATP + 4 L-glutamate => 10-formyltetrahydrofolate-[Glu](5) + ADP + 3 Water + proton + hydrogenphosphate  (cytosol)
   Genes: HMPREF1341_RS07800 and HMPREF1341_RS07800
   MetaNetX MNXR81305

11. Methenyltetrahydrofolate Cyclohydrolase (MTHFC), EC 3.5.4.9
   Water + 5,10-Methenyltetrahydrofolate <=> 10-Formyltetrahydrofolate + proton  (cytosol)
   Genes: (HMPREF1341_RS17710 or WP_002382386.1) or (HMPREF1341_RS08465 and HMPREF1341_RS08465)
   Rhea 23703; KEGG R01655; MetaNetX MNXR101748

12. Glutamate formiminotransferase (EC 2.1.2.5) @ Glutamate formyltransferase (GLUFORT)
   5-Formiminotetrahydrofolate + L-glutamate <=> N-Formimidoyl-L-glutamate + proton + 5,6,7,8-Tetrahydrofolate  (cytosol)
   Genes: WP_002383238.1 or HMPREF1341_RS10785
   MetaNetX MNXR32839

13. Glycine Cleavage System (GLYCL), EC 2.1.2.10
   Glycine + Nicotinamide adenine dinucleotide + 5,6,7,8-Tetrahydrofolate => Carbon dioxide + 5,10-Methylenetetrahydrofolate + Nicotinamide adenine dinucleotide - reduced + Ammonium  (cytosol)
   Genes: HMPREF1341_RS17455 or WP_002369276.1
   MetaNetX MNXR83036

14. methylenetetrahydrofolate reductase NADPH2 (METFR), EC 1.5.1.20
   5-Methyltetrahydrofolate + Nicotinamide adenine dinucleotide phosphate <=> 2 proton + 5,10-Methylenetetrahydrofolate + Nicotinamide adenine dinucleotide phosphate - reduced  (cytosol)
   MetaNetX MNXR3645

15. Methylenetetrahydrofolate Dehydrogenase (NADP) (MTHFD), EC 1.5.1.5
   5,10-Methylenetetrahydrofolate + Nicotinamide adenine dinucleotide phosphate <=> 5,10-Methenyltetrahydrofolate + Nicotinamide adenine dinucleotide phosphate - reduced  (cytosol)
   Genes: HMPREF1341_RS08465 and HMPREF1341_RS08465
   Rhea 22815; KEGG R01220; MetaNetX MNXR101749

16. aminomethyltransferase (FOMETR)
   5-formyltetrahydrofolate(2-) + proton <=> Water + 5,10-Methenyltetrahydrofolate  (cytosol)
   Genes: HMPREF1341_RS17455 or WP_002369276.1
   MetaNetX MNXR2272

17. rxn03005 (THFHL)
   N2-Formyl-N1-(5-phospho-D-ribosyl)glycinamide + 2 proton + 5,6,7,8-Tetrahydrofolate <=> N1-(5-Phospho-D-ribosyl)glycinamide + Water + 5,10-Methenyltetrahydrofolate  (cytosol)
   Genes: HMPREF1341_RS17455 or WP_002369276.1

18. dihydropteroate synthase (FOLD3), EC 2.5.1.15
   2-Amino-4-hydroxy-6-hydroxymethyl-7,8-dihydropteridine diphosphate + 4-Aminobenzoate => Dihydropteroate + Diphosphate  (cytosol)
   Genes: 1134798.3.1456.peg
   MetaNetX MNXR69004

19. alkaline phosphatase (Dihydroneopterin) (AKP1), EC 3.1.3.1
   7,8-dihydroneopterin 3-triphosphate(4-) + 3 Water => Dihydroneopterin + 2 proton + 3 hydrogenphosphate  (cytosol)
   Genes: WP_010715449.1 or WP_002361977.1 or HMPREF1341_RS07920
   MetaNetX MNXR603

20. dihydroneopterin aldolase (DHNPA), EC 4.1.2.25
   Dihydroneopterin => 2-Amino-4-hydroxy-6-hydroxymethyl-7,8-dihydropteridine + glycolaldehyde  (cytosol)
   Genes: 1134798.3.1460_7.peg
   MetaNetX MNXR1567

21. 2-amino-4-hydroxy-6-hydroxymethyldihydropteridine diphosphokinase (HPPK), EC 2.7.6.3
   2-Amino-4-hydroxy-6-hydroxymethyl-7,8-dihydropteridine + ATP => 2-Amino-4-hydroxy-6-hydroxymethyl-7,8-dihydropteridine diphosphate + AMP + proton  (cytosol)
   Genes: 1134798.3.1459.peg
   MetaNetX MNXR55638

22. Meso-diaminopimelate D-dehydrogenase (DAPMDH), EC 1.4.1.16
   meso-2,6-Diaminoheptanedioate + Water + Nicotinamide adenine dinucleotide phosphate <=> proton + L-2-Amino-6-oxopimelate + Nicotinamide adenine dinucleotide phosphate - reduced + Ammonium  (cytosol)
   Genes: 1134798.3.2884.peg
   MetaNetX MNXR93769

23. 5-Formethyltetrahydrofolate Cyclo-Ligase (FTHFCL), EC 6.3.3.2
   5-formyltetrahydrofolate(2-) + ATP => ADP + 5,10-Methenyltetrahydrofolate + hydrogenphosphate  (cytosol)
   Genes: HMPREF1341_RS19335 or WP_002382474.1
   Rhea 10491; KEGG R02301; MetaNetX MNXR99668

24. GTP 7, 8-8, 9-Dihydrolase (r0120), EC 3.5.4.16
   GTP + Water => Formamidopyrimidine nucleoside triphosphate  (cytosol)
   Genes: HMPREF1341_RS11370 or (HMPREF1341_RS15105 or WP_002382191.1)
   MetaNetX MNXR2834

25. Formamidopyrimidine Nucleoside Triphosphate 7, 8-8, 9-Dihydrolase (r0775), EC 3.5.4.16
   Formamidopyrimidine nucleoside triphosphate + Water => 2,5-Diaminopyrimidine nucleoside triphosphate + Formate + proton  (cytosol)
   Genes: HMPREF1341_RS11370 or (WP_002382191.1 or HMPREF1341_RS15105)
   MetaNetX MNXR85297

26. GTP 7, 8-8, 9-Dihydrolase (r0777), EC 3.5.4.16
   2,5-Diaminopyrimidine nucleoside triphosphate => 2,5-Diamino-6-(5-triphosphoryl-3,4-trihydroxy-2-oxopentyl)- amino-4-oxopyrimidine  (cytosol)
   Genes: HMPREF1341_RS11370 or (HMPREF1341_RS15105 or WP_002382191.1)
   MetaNetX MNXR74388

27. 2-Amino-4-Hydroxy-6- (Erythro-1, 2, 3-Trihydroxypropyl) Dihydropteridine Triphosphate 7, 8-8, 9-Dihydrolase (r0708), EC 3.5.4.16
   7,8-dihydroneopterin 3-triphosphate(4-) + Water => 2,5-Diamino-6-(5-triphosphoryl-3,4-trihydroxy-2-oxopentyl)- amino-4-oxopyrimidine  (cytosol)
   Genes: HMPREF1341_RS11370 or (WP_002382191.1 or HMPREF1341_RS15105)
   MetaNetX MNXR74304